A KEGG organism pathway
Organism: Geobacillus thermoleovorans CCB_US3_UF5 (Prokaryotes > Bacteria > Bacilli > Geobacillus)
The steps and any description are KEGG's general ones. This genome's genes are matched to them by orthology.
Only part of this genome's gene assignments is listed here.

## Reactions
- 3-Oxo-OPC8-CoA => OPC6-CoA. OPC6-CoA + Acetyl-CoA <=> CoA + 3-Oxo-OPC8-CoA (R07891, EC 2.3.1.16). Catalysed by acetyl-CoA acyltransferase: GTCCBUS3UF5_15200.
- 3-Oxo-OPC6-CoA => OPC4-CoA. OPC4-CoA + Acetyl-CoA <=> CoA + 3-Oxo-OPC6-CoA (R07895, EC 2.3.1.16). Catalysed by acetyl-CoA acyltransferase: GTCCBUS3UF5_15200.
- 3-Oxo-OPC4-CoA => (+)-7-Isojasmonic acid CoA. (+)-7-Isojasmonic acid CoA + Acetyl-CoA <=> CoA + 3-Oxo-OPC4-CoA (R07899, EC 2.3.1.16). Catalysed by acetyl-CoA acyltransferase: GTCCBUS3UF5_15200.

The pathway described above: alpha-Linolenic acid metabolism - Geobacillus thermoleovorans CCB_US3_UF5
KEGG pathway gte00592
Class: Metabolism > Lipid metabolism
